Alanine and aspartate metabolism in Escherichia coli EC1738
Subsystem of AGORA2 Escherichia coli EC1738, a genome-scale metabolic model of Escherichia coli EC1738, version 2.01. It holds 14 reactions and 19 genes.

1. Alanine Racemase, EC 5.1.1.1
   L-alanine <=> D-alanine  (cytosol)
   Genes: 1005535.3.1791.peg or 1005535.3.5131.peg

2. D-alanine--D-alanine ligase (EC 6.3.2.4)
   2 D-alanine + ATP => ADP + D-Alanyl-D-alanine + H+ + phosphate  (cytosol)

3. D-Amino acid dehydrogenase, EC 1.4.99.1
   D-alanine + FAD + H2O => FADH2 + Ammonium + Pyruvate  (cytosol)
   Genes: WP_001266908.1 or ECEC1738_RS17005

4. N-Acetyl-L-Aspartate Amidohydrolase, EC 3.5.1.15
   N-acetyl-L-aspartate(2-) + H2O => Acetate + L-aspartate  (cytosol)
   Genes: ECEC1738_RS13610

5. Argininosuccinate Synthase, EC 6.3.4.5
   L-aspartate + ATP + L-citrulline => AMP + N(omega)-(L-Arginino)succinate + H+ + Diphosphate  (cytosol)
   Genes: 1005535.3.4255_23.peg

6. Argininosuccinate Lyase, EC 4.3.2.1
   N(omega)-(L-Arginino)succinate <=> L-arginine + Fumarate  (cytosol)
   Genes: 1005535.3.1730_25.peg or 1005535.3.26_26.peg

7. Asparagine Synthase (Glutamine-Hydrolysing), EC 6.3.5.4
   L-aspartate + ATP + L-glutamine + H2O => AMP + L-asparagine + L-glutamate + H+ + Diphosphate  (cytosol)
   Genes: 1005535.3.5466_11.peg

8. L Aspartate ammonia ligase ADP forming
   L-aspartate + ATP + Ammonium <=> ADP + L-asparagine + H+ + phosphate  (cytosol)
   Genes: ECEC1738_RS06765

9. L-Asparagine:hydroxylamine gamma-aspartyltransferase
   L-asparagine + H+ + Hydroxylamine <=> L-Aspartylhydroxamate + Ammonium  (cytosol)
   Genes: WP_000785835.1

10. L-Asparagine Amidohydrolase / Cyanoamino Acid Metabolism / Nitrogen Metabolism Ec:3.5.1.1 Ec:3.5.1.38
   L-asparagine + H2O => L-aspartate + Ammonium  (cytosol)
   Genes: 1005535.3.2557_16.peg or 1005535.3.3970_15.peg

11. asparagine synthetase, EC 6.3.1.1
   L-aspartate + ATP + Ammonium => AMP + L-asparagine + H+ + Diphosphate  (cytosol)
   Genes: 1005535.3.4850.peg

12. L-aspartase, EC 4.3.1.1
   L-aspartate => Fumarate + Ammonium  (cytosol)
   Genes: WP_000069437.1 or ECEC1738_RS01315

13. Aspartate Transaminase, EC 2.6.1.1
   2-Oxoglutarate + L-aspartate <=> L-glutamate + Oxaloacetate  (cytosol)
   Genes: 1005535.3.1191.peg

14. threo-3-hydroxy-L-aspartate ammonia-lyase
   threo-3-Hydroxy-L-aspartate <=> Ammonium + Oxaloacetate  (cytosol)
   Genes: ECEC1738_RS20835 or WP_000695038.1

Genes: 1005535.3.1791.peg, 1005535.3.5131.peg, 1005535.3.1730_25.peg, 1005535.3.26_26.peg, 1005535.3.4255_23.peg, 1005535.3.5466_11.peg, 1005535.3.4850.peg, ECEC1738_RS06765, WP_000069437.1, ECEC1738_RS01315, 1005535.3.1191.peg, WP_001266908.1, ECEC1738_RS17005, WP_000785835.1, ECEC1738_RS13610, ECEC1738_RS20835, WP_000695038.1, 1005535.3.2557_16.peg, 1005535.3.3970_15.peg